Geraniol degradation in an organism or community that the file does not name
Subsystem of HOT1A3_Union_gapfill_model_SEED_model (wosnat/HOT1A3-model), a genome-scale metabolic model of an organism or community that the file does not name. It holds 11 reactions and 23 genes.
The model file names no subsystems; reactions are grouped by the subsystem or pathway that their identifiers have in BiGG, VMH, KEGG or MetaCyc, so a group may be only a fragment of its pathway.

- H2O + (2E)-5-Methylhexa-2,4-dienoyl-CoA ⇌ 3-Hydroxy-5-methylhex-4-enoyl-CoA in the cytosol_0. 3-hydroxy-5-methylhex-4-enoyl-CoA hydro-lyase (EC 4.2.1.-, 4.2.1.17), encoded by ACZ81_RS06160 or ACZ81_RS14040 or ACZ81_RS12490 or ACZ81_RS00075 or ACZ81_RS02650 or ACZ81_RS08710.
- NAD + 3-Hydroxy-5-methylhex-4-enoyl-CoA ⇌ NADH + H+ + 5-Methyl-3-oxo-4-hexenoyl-CoA in the cytosol_0. 3-hydroxy-5-methylhex-4-enoyl-CoA:NAD+ oxidoreductase (EC 1.1.1.35), encoded by ACZ81_RS06160 or ACZ81_RS09365 or ACZ81_RS02650 or ACZ81_RS08650.
- CoA + 5-Methyl-3-oxo-4-hexenoyl-CoA ⇌ Acetyl-CoA + H+ + Dimethylacryloyl-CoA in the cytosol_0. 3-methylcrotonyl-CoA:acetyl-CoA C-acyltransferase (EC 2.3.1.-, 2.3.1.16), encoded by ACZ81_RS04785 or ACZ81_RS10455 or ACZ81_RS05590 or ACZ81_RS08280 or ACZ81_RS13925 or ACZ81_RS02645 or ACZ81_RS05380 or ACZ81_RS06155 or ACZ81_RS08655 or ACZ81_RS13790.
- CoA + 7-Methyl-3-oxo-6-octenoyl-CoA ⇌ Acetyl-CoA + 5-Methylhex-4-enoyl-CoA in the cytosol_0. 7-methyl-3-oxo-6-octenoyl-CoA:acetyl-CoA C-acyltransferase (EC 2.3.1.-, 2.3.1.16), encoded by ACZ81_RS08655 or ACZ81_RS06155 or ACZ81_RS05380 or ACZ81_RS13790 or ACZ81_RS13925 or ACZ81_RS02645 or ACZ81_RS10455 or ACZ81_RS08280 or ACZ81_RS05590 or ACZ81_RS04785.
- NADP + Nerol ⇌ NADPH + H+ + Neral in the cytosol_0. rxn07872 (EC 1.1.1.183), encoded by ACZ81_RS07295.
- ATP + H2CO3 + Geranoyl-CoA → ADP + Phosphate + H+ + Isohexenyl-glutaconyl-CoA in the cytosol_0. Geranoyl-CoA:carbon-dioxide ligase (ADP-forming) (EC 6.4.1.5), encoded by ACZ81_RS03450.
- 3-Hydroxy-3-(4-methylpent-3-en-1-yl)glutaryl-CoA ⇌ Acetate + 7-Methyl-3-oxo-6-octenoyl-CoA in the cytosol_0. 3 hydroxy 3 4 methylpent 3 en 1 ylglutaryl CoA acetate lyase 7 methyl 3 oxooct 6 enoyl CoA forming (EC 4.1.3.26, 4.1.3.4), encoded by ACZ81_RS08250.
- H2O + NAD + (R)-(+)-Citronellal ⇌ NADH + 2 H+ + Citronellate in the cytosol_0. rxn07876 (EC 1.2.1.-), encoded by ACZ81_RS06525 or ACZ81_RS12305.
- H2O + NAD + (S)-(-)-Citronellal ⇌ NADH + 2 H+ + Citronellate in the cytosol_0. rxn07885 (EC 1.2.1.-), encoded by ACZ81_RS06525 or ACZ81_RS12305.
- NADP + Geraniol ⇌ NADPH + H+ + Geranial in the cytosol_0. geraniol:NADP+ oxidoreductase (EC 1.1.1.183), encoded by ACZ81_RS07295.
- H2O + NAD + Geranial ⇌ NADH + 2 H+ + Geranic acid in the cytosol_0. rxn07875 (EC 1.2.1.-, 1.2.1.86), encoded by ACZ81_RS12305 or ACZ81_RS06525.

Genes: ACZ81_RS06160, ACZ81_RS14040, ACZ81_RS12490, ACZ81_RS00075, ACZ81_RS02650, ACZ81_RS08710, ACZ81_RS07295, ACZ81_RS12305, ACZ81_RS06525, ACZ81_RS04785, ACZ81_RS10455, ACZ81_RS05590, ACZ81_RS08280, ACZ81_RS13925, ACZ81_RS02645, ACZ81_RS05380, ACZ81_RS06155, ACZ81_RS08655, ACZ81_RS13790, ACZ81_RS03450, ACZ81_RS08250, ACZ81_RS09365, ACZ81_RS08650